# Biosynthesis of amino acids - Pseudoalteromonas piscicida
KEGG pathway ppis01230
Organism: Pseudoalteromonas piscicida (Prokaryotes > Bacteria > other Gammaproteobacteria > Pseudoalteromonas)
Derived from the reference map by orthology, which does not show that the pathway is active here.
Class: Pathway map

This map presents a modular architecture of the biosynthesis pathways of twenty amino acids, which may be viewed as consisting of the core part and its extensions. The core part is the KEGG module for conversion of three-carbon compounds from glyceraldehyde-3P to pyruvate, together with the pathways around serine and glycine. This KEGG module is the most conserved one in the KEGG MODULE database and is found in almost all the completely sequenced genomes. The extensions are the pathways containing the reaction modules RM001, RM033, RM032, and RM002 for biosynthesis of branched-chain amino acids (left) and basic amino acids (bottom), and the pathways for biosynthesis of histidine and aromatic amino acids (top right). It is interesting to note that the so-called essential amino acids that cannot be synthesized in human and other organisms generally appear in these extensions. Furthermore, the bottom extension of basic amino acids appears to be most divergent containing multiple pathways for lysine biosynthesis and multiple gene sets for arginine biosynthesis.

## Valine/isoleucine biosynthesis, pyruvate => valine / 2-oxobutanoate => isoleucine (module M00019, complete in this genome)
Step 1: Pyruvate => (S)-2-Acetolactate. (S)-2-Acetolactate + CO2 <=> 2 Pyruvate (R00226, EC 2.2.1.6). Catalysed by acetolactate synthase I/II/III large subunit: B1L02_01290, ilvB (B1L02_20565); acetolactate synthase I/III small subunit: B1L02_20570; acetolactate synthase II small subunit: B1L02_01295.
Step 2: (S)-2-Acetolactate <=> 3-Hydroxy-3-methyl-2-oxobutanoic acid (R05071, EC 1.1.1.86). Catalysed by ketol-acid reductoisomerase: B1L02_06255.
Step 3: 3-Hydroxy-3-methyl-2-oxobutanoic acid => (R)-2,3-Dihydroxy-3-methylbutanoate. (R)-2,3-Dihydroxy-3-methylbutanoate + NADP+ <=> 3-Hydroxy-3-methyl-2-oxobutanoic acid + NADPH + H+ (R04440, EC 1.1.1.86). Catalysed by ketol-acid reductoisomerase: B1L02_06255.
  Alternative to steps 2-3: (S)-2-Acetolactate => (R)-2,3-Dihydroxy-3-methylbutanoate. (R)-2,3-Dihydroxy-3-methylbutanoate + NADP+ <=> (S)-2-Acetolactate + NADPH + H+ (R04439, EC 1.1.1.86). Catalysed by ketol-acid reductoisomerase: B1L02_06255.
Step 4: (R)-2,3-Dihydroxy-3-methylbutanoate => 3-Methyl-2-oxobutanoic acid. (R)-2,3-Dihydroxy-3-methylbutanoate <=> 3-Methyl-2-oxobutanoic acid + H2O (R04441, EC 4.2.1.9). Catalysed by dihydroxy-acid dehydratase: B1L02_01305.
Step 5: 3-Methyl-2-oxobutanoic acid <=> L-Valine. L-Valine + 2-Oxoglutarate <=> 3-Methyl-2-oxobutanoic acid + L-Glutamate (R01214, EC 2.6.1.42). Catalysed by branched-chain amino acid aminotransferase: B1L02_01300.
Step 6: New starting compound: 2-Oxobutanoate => (S)-2-Aceto-2-hydroxybutanoate. Pyruvate + 2-Oxobutanoate <=> (S)-2-Aceto-2-hydroxybutanoate + CO2 (R08648, EC 2.2.1.6). Catalysed by acetolactate synthase I/II/III large subunit: B1L02_01290, ilvB; acetolactate synthase I/III small subunit: B1L02_20570; acetolactate synthase II small subunit: B1L02_01295.
Step 7: (S)-2-Aceto-2-hydroxybutanoate <=> (R)-3-Hydroxy-3-methyl-2-oxopentanoate (R05069, EC 1.1.1.86). Catalysed by ketol-acid reductoisomerase: B1L02_06255.
Step 8: (R)-3-Hydroxy-3-methyl-2-oxopentanoate => (R)-2,3-Dihydroxy-3-methylpentanoate. (R)-2,3-Dihydroxy-3-methylpentanoate + NADP+ <=> (R)-3-Hydroxy-3-methyl-2-oxopentanoate + NADPH + H+ (R05068, EC 1.1.1.86). Catalysed by ketol-acid reductoisomerase: B1L02_06255.
Step 9: (R)-2,3-Dihydroxy-3-methylpentanoate => (S)-3-Methyl-2-oxopentanoic acid. (R)-2,3-Dihydroxy-3-methylpentanoate <=> (S)-3-Methyl-2-oxopentanoic acid + H2O (R05070, EC 4.2.1.9). Catalysed by dihydroxy-acid dehydratase: B1L02_01305.
Step 10: (S)-3-Methyl-2-oxopentanoic acid <=> L-Isoleucine. L-Isoleucine + 2-Oxoglutarate <=> (S)-3-Methyl-2-oxopentanoic acid + L-Glutamate (R02199, EC 2.6.1.42). Catalysed by branched-chain amino acid aminotransferase: B1L02_01300.

## Lysine biosynthesis, succinyl-DAP pathway, aspartate => lysine (module M00016, complete in this genome)
Step 1: L-Aspartate => 4-Phospho-L-aspartate. ATP + L-Aspartate <=> ADP + 4-Phospho-L-aspartate (R00480, EC 2.7.2.4). Catalysed by aspartate kinase: B1L02_04010, B1L02_09490; bifunctional aspartokinase / homoserine dehydrogenase 1: B1L02_03530, B1L02_23375; bifunctional aspartokinase / homoserine dehydrogenase 2: B1L02_15595.
Step 2: 4-Phospho-L-aspartate => L-Aspartate 4-semialdehyde. L-Aspartate 4-semialdehyde + Orthophosphate + NADP+ <=> 4-Phospho-L-aspartate + NADPH + H+ (R02291, EC 1.2.1.11). Catalysed by aspartate-semialdehyde dehydrogenase: B1L02_11360, asd (B1L02_20600).
Step 3: L-Aspartate 4-semialdehyde => (2S,4S)-4-Hydroxy-2,3,4,5-tetrahydrodipicolinate. L-Aspartate 4-semialdehyde + Pyruvate <=> (2S,4S)-4-Hydroxy-2,3,4,5-tetrahydrodipicolinate + H2O (R10147, EC 4.3.3.7). Catalysed by 4-hydroxy-tetrahydrodipicolinate synthase: B1L02_01265, dapA (B1L02_19950).
Step 4: (2S,4S)-4-Hydroxy-2,3,4,5-tetrahydrodipicolinate => 2,3,4,5-Tetrahydrodipicolinate. 2,3,4,5-Tetrahydrodipicolinate + NAD+ + H2O <=> (2S,4S)-4-Hydroxy-2,3,4,5-tetrahydrodipicolinate + NADH + H+ (R04198, EC 1.17.1.8). Catalysed by 4-hydroxy-tetrahydrodipicolinate reductase: B1L02_09785. Alternatively: 2,3,4,5-Tetrahydrodipicolinate + NADP+ + H2O <=> (2S,4S)-4-Hydroxy-2,3,4,5-tetrahydrodipicolinate + NADPH + H+ (R04199, EC 1.17.1.8). Catalysed by 4-hydroxy-tetrahydrodipicolinate reductase: B1L02_09785.
Step 5: 2,3,4,5-Tetrahydrodipicolinate => N-Succinyl-2-L-amino-6-oxoheptanedioate. Succinyl-CoA + 2,3,4,5-Tetrahydrodipicolinate + H2O <=> CoA + N-Succinyl-2-L-amino-6-oxoheptanedioate (R04365, EC 2.3.1.117). Catalysed by 2,3,4,5-tetrahydropyridine-2,6-dicarboxylate N-succinyltransferase: B1L02_01260, dapD (B1L02_05475).
Step 6: N-Succinyl-2-L-amino-6-oxoheptanedioate => N-Succinyl-LL-2,6-diaminoheptanedioate. N-Succinyl-LL-2,6-diaminoheptanedioate + 2-Oxoglutarate <=> N-Succinyl-2-L-amino-6-oxoheptanedioate + L-Glutamate (R04475, EC 2.6.1.17). Catalysed by acetylornithine/N-succinyldiaminopimelate aminotransferase: B1L02_15505, B1L02_20100.
Step 7: N-Succinyl-LL-2,6-diaminoheptanedioate => LL-2,6-Diaminoheptanedioate. N-Succinyl-LL-2,6-diaminoheptanedioate + H2O <=> Succinate + LL-2,6-Diaminoheptanedioate (R02734, EC 3.5.1.18). Catalysed by succinyl-diaminopimelate desuccinylase: B1L02_06500, B1L02_12500.
Step 8: LL-2,6-Diaminoheptanedioate <=> meso-2,6-Diaminoheptanedioate (R02735, EC 5.1.1.7). Catalysed by diaminopimelate epimerase: B1L02_00405.
Step 9: meso-2,6-Diaminoheptanedioate => L-Lysine. meso-2,6-Diaminoheptanedioate <=> L-Lysine + CO2 (R00451, EC 4.1.1.20). Catalysed by diaminopimelate decarboxylase: lysA (B1L02_00410), B1L02_01255, B1L02_05880.

## Histidine biosynthesis, PRPP => histidine (module M00026, complete in this genome)
Step 1: 5-Phospho-alpha-D-ribose 1-diphosphate => 1-(5-Phospho-D-ribosyl)-ATP. 1-(5-Phospho-D-ribosyl)-ATP + Diphosphate <=> ATP + 5-Phospho-alpha-D-ribose 1-diphosphate (R01071, EC 2.4.2.17). Catalysed by ATP phosphoribosyltransferase: B1L02_20470.
Step 2: 1-(5-Phospho-D-ribosyl)-ATP => Phosphoribosyl-AMP. 1-(5-Phospho-D-ribosyl)-ATP + H2O <=> Phosphoribosyl-AMP + Diphosphate (R04035, EC 3.6.1.31). Catalysed by phosphoribosyl-AMP cyclohydrolase / phosphoribosyl-ATP pyrophosphohydrolase: B1L02_20505.
Step 3: Phosphoribosyl-AMP => 5-(5-Phospho-D-ribosylaminoformimino)-1-(5-phosphoribosyl)-imidazole-4-carboxamide. Phosphoribosyl-AMP + H2O <=> 5-(5-Phospho-D-ribosylaminoformimino)-1-(5-phosphoribosyl)-imidazole-4-carboxamide (R04037, EC 3.5.4.19). Catalysed by phosphoribosyl-AMP cyclohydrolase / phosphoribosyl-ATP pyrophosphohydrolase: B1L02_20505.
Step 4: 5-(5-Phospho-D-ribosylaminoformimino)-1-(5-phosphoribosyl)-imidazole-4-carboxamide <=> N-(5'-Phospho-D-1'-ribulosylformimino)-5-amino-1-(5''-phospho-D-ribosyl)-4-imidazolecarboxamide (R04640, EC 5.3.1.16). Catalysed by phosphoribosylformimino-5-aminoimidazole carboxamide ribotide isomerase: B1L02_20495.
Step 5: N-(5'-Phospho-D-1'-ribulosylformimino)-5-amino-1-(5''-phospho-D-ribosyl)-4-imidazolecarboxamide => D-erythro-1-(Imidazol-4-yl)glycerol 3-phosphate. N-(5'-Phospho-D-1'-ribulosylformimino)-5-amino-1-(5''-phospho-D-ribosyl)-4-imidazolecarboxamide + L-Glutamine <=> D-erythro-1-(Imidazol-4-yl)glycerol 3-phosphate + 1-(5'-Phosphoribosyl)-5-amino-4-imidazolecarboxamide + L-Glutamate (R04558, EC 4.3.2.10). Catalysed by imidazole glycerol-phosphate synthase subunit HisF: B1L02_20500; imidazole glycerol-phosphate synthase subunit HisH: hisH (B1L02_20490).
Step 6: D-erythro-1-(Imidazol-4-yl)glycerol 3-phosphate => 3-(Imidazol-4-yl)-2-oxopropyl phosphate. D-erythro-1-(Imidazol-4-yl)glycerol 3-phosphate <=> 3-(Imidazol-4-yl)-2-oxopropyl phosphate + H2O (R03457, EC 4.2.1.19). Catalysed by imidazoleglycerol-phosphate dehydratase / histidinol-phosphatase: B1L02_20485.
Step 7: 3-(Imidazol-4-yl)-2-oxopropyl phosphate => L-Histidinol phosphate. L-Histidinol phosphate + 2-Oxoglutarate <=> 3-(Imidazol-4-yl)-2-oxopropyl phosphate + L-Glutamate (R03243, EC 2.6.1.9). Catalysed by histidinol-phosphate aminotransferase: hisC (B1L02_05860), B1L02_20480.
Step 8: L-Histidinol phosphate => L-Histidinol. L-Histidinol phosphate + H2O <=> L-Histidinol + Orthophosphate (R03013, EC 3.1.3.15). Catalysed by imidazoleglycerol-phosphate dehydratase / histidinol-phosphatase: B1L02_20485.
Step 9: L-Histidinol => L-Histidinal. L-Histidinol + NAD+ <=> L-Histidinal + NADH + H+ (R03012, EC 1.1.1.23). Catalysed by histidinol dehydrogenase: hisD (B1L02_20475).
Step 10: L-Histidinal => L-Histidine. L-Histidinal + H2O + NAD+ <=> L-Histidine + NADH + H+ (R01163, EC 1.1.1.23). Catalysed by histidinol dehydrogenase: hisD.

## Shikimate pathway, phosphoenolpyruvate + erythrose-4P => chorismate (module M00022, complete in this genome)
Step 1: Phosphoenolpyruvate + D-Erythrose 4-phosphate => 2-Dehydro-3-deoxy-D-arabino-heptonate 7-phosphate. Phosphoenolpyruvate + D-Erythrose 4-phosphate + H2O <=> 2-Dehydro-3-deoxy-D-arabino-heptonate 7-phosphate + Orthophosphate (R01826, EC 2.5.1.54). Catalysed by 3-deoxy-7-phosphoheptulonate synthase: B1L02_20750.
Step 2: 2-Dehydro-3-deoxy-D-arabino-heptonate 7-phosphate => 3-Dehydroquinate. 2-Dehydro-3-deoxy-D-arabino-heptonate 7-phosphate <=> 3-Dehydroquinate + Orthophosphate (R03083, EC 4.2.3.4). Catalysed by 3-dehydroquinate synthase: B1L02_15555.
Step 3: 3-Dehydroquinate => 3-Dehydroshikimate. 3-Dehydroquinate <=> 3-Dehydroshikimate + H2O (R03084, EC 4.2.1.10). Catalysed by 3-dehydroquinate dehydratase II: aroQ (B1L02_15200).
Step 4: 3-Dehydroshikimate => Shikimate. Shikimate + NADP+ <=> 3-Dehydroshikimate + NADPH + H+ (R02413, EC 1.1.1.25). Catalysed by shikimate dehydrogenase: B1L02_00145.
Step 5: Shikimate => Shikimate 3-phosphate. ATP + Shikimate <=> ADP + Shikimate 3-phosphate (R02412, EC 2.7.1.71). Catalysed by shikimate kinase: B1L02_15560.
Step 6: Shikimate 3-phosphate => 5-O-(1-Carboxyvinyl)-3-phosphoshikimate. Phosphoenolpyruvate + Shikimate 3-phosphate <=> Orthophosphate + 5-O-(1-Carboxyvinyl)-3-phosphoshikimate (R03460, EC 2.5.1.19). Catalysed by 3-phosphoshikimate 1-carboxyvinyltransferase: aroA (B1L02_07980).
Step 7: 5-O-(1-Carboxyvinyl)-3-phosphoshikimate => Chorismate. 5-O-(1-Carboxyvinyl)-3-phosphoshikimate <=> Chorismate + Orthophosphate (R01714, EC 4.2.3.5). Catalysed by chorismate synthase: B1L02_05165.

## Tryptophan biosynthesis, chorismate => tryptophan (module M00023, complete in this genome)
Step 1: Chorismate => Anthranilate. Chorismate + Ammonia <=> Anthranilate + Pyruvate + H2O (R00985, EC 4.1.3.27). Catalysed by anthranilate synthase component I: B1L02_07005; anthranilate synthase component II: B1L02_07000, B1L02_15515. Alternatively: Chorismate + L-Glutamine <=> Anthranilate + Pyruvate + L-Glutamate (R00986, EC 4.1.3.27). Catalysed by anthranilate synthase component I: B1L02_07005; anthranilate synthase component II: B1L02_07000, B1L02_15515.
Step 2: Anthranilate => N-(5-Phospho-D-ribosyl)anthranilate. N-(5-Phospho-D-ribosyl)anthranilate + Diphosphate <=> Anthranilate + 5-Phospho-alpha-D-ribose 1-diphosphate (R01073, EC 2.4.2.18). Catalysed by anthranilate phosphoribosyltransferase: trpD (B1L02_06995).
Step 3: N-(5-Phospho-D-ribosyl)anthranilate <=> 1-(2-Carboxyphenylamino)-1-deoxy-D-ribulose 5-phosphate (R03509, EC 5.3.1.24). Catalysed by indole-3-glycerol phosphate synthase / phosphoribosylanthranilate isomerase: B1L02_06990.
Step 4: 1-(2-Carboxyphenylamino)-1-deoxy-D-ribulose 5-phosphate => Indoleglycerol phosphate. 1-(2-Carboxyphenylamino)-1-deoxy-D-ribulose 5-phosphate <=> Indoleglycerol phosphate + CO2 + H2O (R03508, EC 4.1.1.48). Catalysed by indole-3-glycerol phosphate synthase / phosphoribosylanthranilate isomerase: B1L02_06990.
Step 5: Indoleglycerol phosphate => L-Tryptophan. L-Serine + Indoleglycerol phosphate <=> L-Tryptophan + D-Glyceraldehyde 3-phosphate + H2O (R02722, EC 4.2.1.20). Catalysed by tryptophan synthase alpha chain: B1L02_06980; tryptophan synthase beta chain: trpB (B1L02_06985).

## Glycolysis, core module involving three-carbon compounds (module M00002, complete in this genome)
Step 1: Glycerone phosphate <=> D-Glyceraldehyde 3-phosphate. D-Glyceraldehyde 3-phosphate <=> Glycerone phosphate (R01015, EC 5.3.1.1). Catalysed by triosephosphate isomerase (TIM): B1L02_06360.
Step 2: D-Glyceraldehyde 3-phosphate <=> 3-Phospho-D-glyceroyl phosphate. D-Glyceraldehyde 3-phosphate + Orthophosphate + NAD+ <=> 3-Phospho-D-glyceroyl phosphate + NADH + H+ (R01061, EC 1.2.1.12). Catalysed by glyceraldehyde 3-phosphate dehydrogenase (phosphorylating): gap (B1L02_09470), gap (B1L02_09645).
Step 3: 3-Phospho-D-glyceroyl phosphate <=> 3-Phospho-D-glycerate. ATP + 3-Phospho-D-glycerate <=> ADP + 3-Phospho-D-glyceroyl phosphate (R01512, EC 2.7.2.3). Catalysed by phosphoglycerate kinase: pgk (B1L02_02030).
Step 4: 3-Phospho-D-glycerate <=> 2-Phospho-D-glycerate. 2-Phospho-D-glycerate <=> 3-Phospho-D-glycerate (R01518, EC 5.4.2.12). Catalysed by 2,3-bisphosphoglycerate-independent phosphoglycerate mutase: B1L02_02160.
Step 5: 2-Phospho-D-glycerate <=> Phosphoenolpyruvate. 2-Phospho-D-glycerate <=> Phosphoenolpyruvate + H2O (R00658, EC 4.2.1.11). Catalysed by enolase 1/2/3: B1L02_11285.
Step 6: Phosphoenolpyruvate => Pyruvate. ATP + Pyruvate <=> ADP + Phosphoenolpyruvate (R00200, EC 2.7.1.40). Catalysed by pyruvate kinase: pyk (B1L02_07890).

## Threonine biosynthesis, aspartate => homoserine => threonine (module M00018, complete in this genome)
Step 1: L-Aspartate => 4-Phospho-L-aspartate. Reaction R00480 (B1L02_04010, B1L02_09490, B1L02_03530, B1L02_23375, B1L02_15595), as in step 1 of module M00016.
Step 2: 4-Phospho-L-aspartate => L-Aspartate 4-semialdehyde. Reaction R02291 (B1L02_11360, asd), as in step 2 of module M00016.
Step 3: L-Aspartate 4-semialdehyde => L-Homoserine. L-Homoserine + NAD+ <=> L-Aspartate 4-semialdehyde + NADH + H+ (R01773, EC 1.1.1.3). Catalysed by bifunctional aspartokinase / homoserine dehydrogenase 1: B1L02_03530, B1L02_23375; bifunctional aspartokinase / homoserine dehydrogenase 2: B1L02_15595. Alternatively: L-Homoserine + NADP+ <=> L-Aspartate 4-semialdehyde + NADPH + H+ (R01775, EC 1.1.1.3). Catalysed by bifunctional aspartokinase / homoserine dehydrogenase 1: B1L02_03530, B1L02_23375; bifunctional aspartokinase / homoserine dehydrogenase 2: B1L02_15595.
Step 4: L-Homoserine => O-Phospho-L-homoserine. ATP + L-Homoserine <=> ADP + O-Phospho-L-homoserine (R01771, EC 2.7.1.39). Catalysed by homoserine kinase: B1L02_03535.
Step 5: O-Phospho-L-homoserine => L-Threonine. O-Phospho-L-homoserine + H2O <=> L-Threonine + Orthophosphate (R01466, EC 4.2.3.1). Catalysed by threonine synthase: B1L02_03540.

## Pentose phosphate pathway, non-oxidative phase, fructose-6P => ribose-5P (module M00007, complete in this genome)
Step 1: D-Fructose 6-phosphate + D-Glyceraldehyde 3-phosphate <=> D-Erythrose 4-phosphate + D-Xylulose 5-phosphate (R01067, EC 2.2.1.1). Catalysed by transketolase: tkt (B1L02_02815), B1L02_10995.
Step 2: D-Erythrose 4-phosphate + D-Fructose 6-phosphate <=> Sedoheptulose 7-phosphate + D-Glyceraldehyde 3-phosphate. Sedoheptulose 7-phosphate + D-Glyceraldehyde 3-phosphate <=> D-Erythrose 4-phosphate + D-Fructose 6-phosphate (R08575, EC 2.2.1.2). Catalysed by transaldolase: tal (B1L02_03445).
Step 3: Sedoheptulose 7-phosphate + D-Glyceraldehyde 3-phosphate <=> D-Ribose 5-phosphate + D-Xylulose 5-phosphate (R01641, EC 2.2.1.1). Catalysed by transketolase: tkt, B1L02_10995.
Step 4: D-Xylulose 5-phosphate <=> D-Ribulose 5-phosphate. D-Ribulose 5-phosphate <=> D-Xylulose 5-phosphate (R01529, EC 5.1.3.1). Catalysed by ribulose-phosphate 3-epimerase: B1L02_15530.
Step 5: D-Ribulose 5-phosphate <=> D-Ribose 5-phosphate. D-Ribose 5-phosphate <=> D-Ribulose 5-phosphate (R01056, EC 5.3.1.6). Catalysed by ribose 5-phosphate isomerase A: B1L02_03245.

## Citrate cycle, first carbon oxidation, oxaloacetate => 2-oxoglutarate (module M00010, complete in this genome)
Step 1: Oxaloacetate + Acetyl-CoA => Citrate. Citrate + CoA <=> Acetyl-CoA + H2O + Oxaloacetate (R00351, EC 2.3.3.1, 2.3.3.5). Catalysed by citrate synthase: B1L02_07645; 2-methylcitrate synthase: B1L02_22035.
Step 2: Citrate => Isocitrate. Citrate <=> cis-Aconitate + H2O (R01325, EC 4.2.1.3). Catalysed by aconitate hydratase 2 / 2-methylisocitrate dehydratase: acnB (B1L02_00735); aconitate hydratase A / 2-methylisocitrate dehydratase: acnA (B1L02_01495). Then: Isocitrate <=> cis-Aconitate + H2O (R01900, EC 4.2.1.3). Catalysed by aconitate hydratase 2 / 2-methylisocitrate dehydratase: acnB; aconitate hydratase A / 2-methylisocitrate dehydratase: acnA. Alternatively: Citrate <=> Isocitrate (R01324, EC 4.2.1.3). Catalysed by aconitate hydratase 2 / 2-methylisocitrate dehydratase: acnB; aconitate hydratase A / 2-methylisocitrate dehydratase: acnA.
Step 3: Isocitrate => 2-Oxoglutarate. Isocitrate + NADP+ <=> Oxalosuccinate + NADPH + H+ (R01899, EC 1.1.1.42). Catalysed by isocitrate dehydrogenase: B1L02_09125. Then: Oxalosuccinate <=> 2-Oxoglutarate + CO2 (R00268, EC 1.1.1.42). Catalysed by isocitrate dehydrogenase: B1L02_09125. Alternatively: Isocitrate + NADP+ <=> 2-Oxoglutarate + CO2 + NADPH + H+ (R00267, EC 1.1.1.42). Catalysed by isocitrate dehydrogenase: B1L02_09125. Alternatively: Isocitrate + NAD+ <=> 2-Oxoglutarate + CO2 + NADH + H+ (R00709, EC 1.1.1.41). Catalysed by isocitrate dehydrogenase (NAD+): B1L02_20555.

## Serine biosynthesis, glycerate-3P => serine (module M00020, complete in this genome)
Step 1: 3-Phospho-D-glycerate <=> 3-Phosphonooxypyruvate. 3-Phospho-D-glycerate + NAD+ <=> 3-Phosphonooxypyruvate + NADH + H+ (R01513, EC 1.1.1.95). Catalysed by D-3-phosphoglycerate dehydrogenase / 2-oxoglutarate reductase: B1L02_03240.
Step 2: 3-Phosphonooxypyruvate <=> O-Phospho-L-serine. O-Phospho-L-serine + 2-Oxoglutarate <=> 3-Phosphonooxypyruvate + L-Glutamate (R04173, EC 2.6.1.52). Catalysed by phosphoserine aminotransferase: B1L02_07975.
Step 3: O-Phospho-L-serine => L-Serine. O-Phospho-L-serine + H2O <=> L-Serine + Orthophosphate (R00582, EC 3.1.3.3). Catalysed by phosphoserine phosphatase: serB (B1L02_13645).

## Proline biosynthesis, glutamate => proline (module M00015, complete in this genome)
Step 1: L-Glutamate => L-Glutamyl 5-phosphate. ATP + L-Glutamate <=> ADP + L-Glutamyl 5-phosphate (R00239, EC 2.7.2.11). Catalysed by glutamate 5-kinase: B1L02_13730, proB (B1L02_15950).
Step 2: L-Glutamyl 5-phosphate => L-Glutamate 5-semialdehyde. L-Glutamate 5-semialdehyde + Orthophosphate + NADP+ <=> L-Glutamyl 5-phosphate + NADPH + H+ (R03313, EC 1.2.1.41). Catalysed by glutamate-5-semialdehyde dehydrogenase: B1L02_15945.
Step 3: L-Glutamate 5-semialdehyde => (S)-1-Pyrroline-5-carboxylate. L-Glutamate 5-semialdehyde <=> (S)-1-Pyrroline-5-carboxylate + H2O (R03314). Non-enzymatic.
Step 4: (S)-1-Pyrroline-5-carboxylate => L-Proline. L-Proline + NADP+ <=> (S)-1-Pyrroline-5-carboxylate + NADPH + H+ (R01251, EC 1.5.1.2). Catalysed by pyrroline-5-carboxylate reductase: B1L02_13885.

## Arginine biosynthesis, ornithine => arginine (module M00844, complete in this genome)
Step 1: Carbamoyl phosphate + L-Ornithine => L-Citrulline. Carbamoyl phosphate + L-Ornithine <=> Orthophosphate + L-Citrulline (R01398, EC 2.1.3.3). Catalysed by ornithine carbamoyltransferase: B1L02_16420.
Step 2: L-Citrulline + L-Aspartate => N-(L-Arginino)succinate. ATP + L-Citrulline + L-Aspartate <=> AMP + Diphosphate + N-(L-Arginino)succinate (R01954, EC 6.3.4.5). Catalysed by argininosuccinate synthase: B1L02_16415.
Step 3: N-(L-Arginino)succinate => L-Arginine + Fumarate. N-(L-Arginino)succinate <=> Fumarate + L-Arginine (R01086, EC 4.3.2.1). Catalysed by argininosuccinate lyase / amino-acid N-acetyltransferase: argH (B1L02_16410).

## Cysteine biosynthesis, serine => cysteine (module M00021, complete in this genome)
Step 1: L-Serine => O-Acetyl-L-serine. L-Serine + Acetyl-CoA <=> O-Acetyl-L-serine + CoA (R00586, EC 2.3.1.30). Catalysed by serine O-acetyltransferase: cysE (B1L02_02570).
Step 2: O-Acetyl-L-serine + Hydrogen sulfide => L-Cysteine. O-Acetyl-L-serine + Hydrogen sulfide <=> L-Cysteine + Acetate (R00897, EC 2.5.1.47). Catalysed by cysteine synthase: cysK (B1L02_09925).

## Methionine biosynthesis, aspartate => homoserine => methionine (module M00017, partly present)
Step 1: L-Aspartate => 4-Phospho-L-aspartate. Reaction R00480 (B1L02_04010, B1L02_09490, B1L02_03530, B1L02_23375, B1L02_15595), as in step 1 of module M00016.
Step 2: 4-Phospho-L-aspartate => L-Aspartate 4-semialdehyde. Reaction R02291 (B1L02_11360, asd), as in step 2 of module M00016.
Step 3: L-Aspartate 4-semialdehyde => L-Homoserine. Reaction R01773 (B1L02_03530, B1L02_23375, B1L02_15595), as in step 3 of module M00018. Alternatively: Reaction R01775 (B1L02_03530, B1L02_23375, B1L02_15595), as in step 3 of module M00018.
Step 4: L-Homoserine => O-Succinyl-L-homoserine. Succinyl-CoA + L-Homoserine <=> CoA + O-Succinyl-L-homoserine (R01777, EC 2.3.1.46). Catalysed by homoserine O-acetyltransferase/O-succinyltransferase: B1L02_01180; homoserine O-succinyltransferase/O-acetyltransferase: B1L02_11630.
Step 5: O-Succinyl-L-homoserine => L-Cystathionine. Reaction R03260. No gene is listed for this step.
Step 6: From the product of step 3: L-Homoserine => O-Phospho-L-homoserine. Reaction R01771 (B1L02_03535), as in step 4 of module M00018.
Step 7: O-Phospho-L-homoserine => L-Cystathionine. Reaction R13363. No gene is listed for this step.
Step 8: L-Cystathionine => L-Homocysteine. L-Cystathionine + H2O <=> L-Homocysteine + Ammonia + Pyruvate (R01286, EC 4.4.1.13). Catalysed by cysteine-S-conjugate beta-lyase: B1L02_09570.
Step 9: L-Homocysteine => L-Methionine. 5-Methyltetrahydrofolate + L-Homocysteine <=> Tetrahydrofolate + L-Methionine (R00946, EC 2.1.1.13). Catalysed by 5-methyltetrahydrofolate--homocysteine methyltransferase: B1L02_11620. Alternatively: 5-Methyltetrahydropteroyltri-L-glutamate + L-Homocysteine <=> Tetrahydropteroyltri-L-glutamate + L-Methionine (R04405, EC 2.1.1.14). Catalysed by 5-methyltetrahydropteroyltriglutamate--homocysteine methyltransferase: B1L02_04570, B1L02_22175.

## Ornithine biosynthesis, glutamate => ornithine (module M00028, partly present)
Step 1: L-Glutamate => N-Acetyl-L-glutamate. Acetyl-CoA + L-Glutamate <=> CoA + N-Acetyl-L-glutamate (R00259, EC 2.3.1.1). Catalysed by argininosuccinate lyase / amino-acid N-acetyltransferase: argH.
Step 2: N-Acetyl-L-glutamate => N-Acetyl-L-glutamate 5-phosphate. ATP + N-Acetyl-L-glutamate <=> ADP + N-Acetyl-L-glutamate 5-phosphate (R02649, EC 2.7.2.8). Catalysed by acetylglutamate kinase: argB (B1L02_16425).
Step 3: N-Acetyl-L-glutamate 5-phosphate => N-Acetyl-L-glutamate 5-semialdehyde. N-Acetyl-L-glutamate 5-semialdehyde + Orthophosphate + NADP+ <=> N-Acetyl-L-glutamate 5-phosphate + NADPH + H+ (R03443, EC 1.2.1.38). Catalysed by N-acetyl-gamma-glutamyl-phosphate reductase: B1L02_16430.
Step 4: N-Acetyl-L-glutamate 5-semialdehyde => N-Acetylornithine. N-Acetylornithine + 2-Oxoglutarate <=> N-Acetyl-L-glutamate 5-semialdehyde + L-Glutamate (R02283, EC 2.6.1.11). Catalysed by acetylornithine/N-succinyldiaminopimelate aminotransferase: B1L02_15505, B1L02_20100.
Step 5: N-Acetylornithine => L-Ornithine. Reaction R00669 or R02282. No gene is listed for this step.

## Phenylalanine biosynthesis, chorismate => phenylpyruvate => phenylalanine (module M00024, partly present)
Step 1: Chorismate <=> Prephenate (R01715, EC 5.4.99.5). Catalysed by chorismate mutase / prephenate dehydratase: B1L02_05070; chorismate mutase / prephenate dehydrogenase: tyrA (B1L02_04940).
Step 2: Prephenate => Phenylpyruvate. Prephenate <=> Phenylpyruvate + H2O + CO2 (R01373, EC 4.2.1.51). Catalysed by chorismate mutase / prephenate dehydratase: B1L02_05070.
Step 3: Phenylpyruvate => L-Phenylalanine. L-Phenylalanine + 2-Oxoglutarate <=> Phenylpyruvate + L-Glutamate (R00694, EC 2.6.1.1, 2.6.1.9). Catalysed by aspartate aminotransferase: B1L02_05100; histidinol-phosphate aminotransferase: hisC, B1L02_20480.

## Tyrosine biosynthesis, chorismate => HPP => tyrosine (module M00025, partly present)
Step 1: Chorismate => Prephenate. Reaction R01715 (B1L02_05070, tyrA), as in step 1 of module M00024.
Step 2: Prephenate => 3-(4-Hydroxyphenyl)pyruvate. Prephenate + NAD+ <=> 3-(4-Hydroxyphenyl)pyruvate + CO2 + NADH + H+ (R01728, EC 1.3.1.12). Catalysed by chorismate mutase / prephenate dehydrogenase: tyrA.
Step 3: 3-(4-Hydroxyphenyl)pyruvate => L-Tyrosine. L-Tyrosine + 2-Oxoglutarate <=> 3-(4-Hydroxyphenyl)pyruvate + L-Glutamate (R00734, EC 2.6.1.1, 2.6.1.9). Catalysed by aspartate aminotransferase: B1L02_05100; histidinol-phosphate aminotransferase: hisC, B1L02_20480.

## Isoleucine biosynthesis, pyruvate => 2-oxobutanoate (module M00535, partly present)
Step 1: Pyruvate => (R)-2-Methylmalate. Reaction R07399. No gene is listed for this step.
Step 2: (R)-2-Methylmalate => 2-Methylmaleate. (R)-2-Methylmalate <=> 2-Methylmaleate + H2O (R03896, EC 4.2.1.35). Catalysed by 3-isopropylmalate/(R)-2-methylmalate dehydratase large subunit: leuC (B1L02_00630); 3-isopropylmalate/(R)-2-methylmalate dehydratase small subunit: leuD (B1L02_00635).
Step 3: 2-Methylmaleate => D-erythro-3-Methylmalate. 2-Methylmaleate + H2O <=> D-erythro-3-Methylmalate (R03898, EC 4.2.1.35). Catalysed by 3-isopropylmalate/(R)-2-methylmalate dehydratase large subunit: leuC; 3-isopropylmalate/(R)-2-methylmalate dehydratase small subunit: leuD.
Step 4: D-erythro-3-Methylmalate => 2-Oxobutanoate. 2-Oxobutanoate + CO2 + NADH + H+ <=> D-erythro-3-Methylmalate + NAD+ (R00994, EC 1.1.1.85). Catalysed by 3-isopropylmalate dehydrogenase: leuB (B1L02_00625).

## Formaldehyde assimilation, ribulose monophosphate pathway (module M00345, partly present)
Step 1: D-Ribulose 5-phosphate + Formaldehyde <=> D-arabino-Hex-3-ulose 6-phosphate. Reaction R05338. No gene is listed for this step.
Step 2: D-arabino-Hex-3-ulose 6-phosphate <=> D-Fructose 6-phosphate. Reaction R05339. No gene is listed for this step.
Step 3: D-Fructose 6-phosphate <=> D-Fructose 1,6-bisphosphate. ATP + D-Fructose 6-phosphate <=> ADP + D-Fructose 1,6-bisphosphate (R00756, EC 2.7.1.11). Catalysed by 6-phosphofructokinase 1: B1L02_02890.
Step 4: D-Fructose 1,6-bisphosphate <=> D-Glyceraldehyde 3-phosphate. D-Fructose 1,6-bisphosphate <=> Glycerone phosphate + D-Glyceraldehyde 3-phosphate (R01068, EC 4.1.2.13). Catalysed by fructose-bisphosphate aldolase, class II: B1L02_02035.

## Further reactions
  L-Threonine => 2-Oxobutanoate. L-Threonine <=> 2-Oxobutanoate + Ammonia (R00996, EC 4.3.1.19). Catalysed by threonine dehydratase: ilvA (B1L02_01310).
  L-Methionine => S-Adenosyl-L-methionine. Orthophosphate + Diphosphate + S-Adenosyl-L-methionine <=> ATP + L-Methionine + H2O (R00177, EC 2.5.1.6). Catalysed by S-adenosylmethionine synthetase: B1L02_00375, B1L02_02810.
  S-Adenosyl-L-homocysteine => S-Ribosyl-L-homocysteine. S-Adenosyl-L-homocysteine + H2O <=> S-Ribosyl-L-homocysteine + Adenine (R00194, EC 3.2.2.9). Catalysed by adenosylhomocysteine nucleosidase: B1L02_13565.
  L-Arogenate => L-Phenylalanine. L-Arogenate <=> L-Phenylalanine + H2O + CO2 (R00691, EC 4.2.1.51). Catalysed by chorismate mutase / prephenate dehydratase: B1L02_05070.
  L-Serine + L-Homocysteine => L-Cystathionine. L-Serine + L-Homocysteine <=> L-Cystathionine + H2O (R01290, EC 4.2.1.22). Catalysed by cystathionine beta-synthase: B1L02_05875.
  D-Ribose 5-phosphate => 5-Phospho-alpha-D-ribose 1-diphosphate. ATP + D-Ribose 5-phosphate <=> AMP + 5-Phospho-alpha-D-ribose 1-diphosphate (R01049, EC 2.7.6.1). Catalysed by ribose-phosphate pyrophosphokinase: B1L02_13305, B1L02_17905.
  L-Aspartate 4-semialdehyde => L-2,4-Diaminobutanoate. L-Glutamate + L-Aspartate 4-semialdehyde <=> 2-Oxoglutarate + L-2,4-Diaminobutanoate (R06977, EC 2.6.1.76). Catalysed by diaminobutyrate-2-oxoglutarate transaminase: B1L02_23370.
  3-Methyl-2-oxobutanoic acid => alpha-Isopropylmalate. alpha-Isopropylmalate + CoA <=> Acetyl-CoA + 3-Methyl-2-oxobutanoic acid + H2O (R01213, EC 2.3.3.13). Catalysed by 2-isopropylmalate synthase: B1L02_00620.
  alpha-Isopropylmalate => (2R,3S)-3-Isopropylmalate. (2R,3S)-3-Isopropylmalate <=> alpha-Isopropylmalate (R10170, EC 4.2.1.33). Catalysed by 3-isopropylmalate/(R)-2-methylmalate dehydratase large subunit: leuC; 3-isopropylmalate/(R)-2-methylmalate dehydratase small subunit: leuD.
  (2R,3S)-3-Isopropylmalate => 4-Methyl-2-oxopentanoate. (2R,3S)-3-Isopropylmalate + NAD+ <=> 4-Methyl-2-oxopentanoate + CO2 + NADH + H+ (R10052, EC 1.1.1.85). Catalysed by 3-isopropylmalate dehydrogenase: leuB.
  L-Aspartate <=> Oxaloacetate. L-Aspartate + 2-Oxoglutarate <=> Oxaloacetate + L-Glutamate (R00355, EC 2.6.1.1). Catalysed by aspartate aminotransferase: B1L02_05100.
  L-Aspartate => L-Asparagine. ATP + L-Aspartate + Ammonia <=> AMP + Diphosphate + L-Asparagine (R00483, EC 6.3.1.1). Catalysed by aspartate--ammonia ligase: B1L02_16555.
  L-Aspartate => L-Asparagine. ATP + L-Aspartate + L-Glutamine + H2O <=> AMP + Diphosphate + L-Asparagine + L-Glutamate (R00578, EC 6.3.5.4). Catalysed by asparagine synthase (glutamine-hydrolysing): B1L02_14625, asnB (B1L02_17840).
  L-Glutamate => L-Glutamine. ATP + L-Glutamate + Ammonia <=> ADP + Orthophosphate + L-Glutamine (R00253, EC 6.3.1.2). Catalysed by glutamine synthetase: glnA (B1L02_00775).
  L-Glutamine => L-Glutamate. 2 L-Glutamate + NADP+ <=> L-Glutamine + 2-Oxoglutarate + NADPH + H+ (R00114, EC 1.4.1.13). Catalysed by glutamate synthase (NADPH) large chain: B1L02_10415; glutamate synthase (NADPH) small chain: B1L02_10410.
  L-Threonine <=> Glycine. L-Threonine <=> Glycine + Acetaldehyde (R00751, EC 4.1.2.48). Catalysed by threonine aldolase: B1L02_18780.
  Glycine <=> L-Serine. 5,10-Methylenetetrahydrofolate + Glycine + H2O <=> Tetrahydrofolate + L-Serine (R00945, EC 2.1.2.1). Catalysed by glycine hydroxymethyltransferase: glyA (B1L02_03545).
  L-Serine => Pyruvate. L-Serine <=> Pyruvate + Ammonia (R00220, EC 4.3.1.17, 4.3.1.19). Catalysed by L-serine dehydratase: B1L02_10615; threonine dehydratase: ilvA.
  2-Oxoglutarate <=> L-Glutamate. L-Alanine + 2-Oxoglutarate <=> Pyruvate + L-Glutamate (R00258, EC 2.6.1.2). Catalysed by alanine-synthesizing transaminase: B1L02_07285.
  (S)-1-Pyrroline-5-carboxylate => L-Proline. L-Proline + NAD+ <=> (S)-1-Pyrroline-5-carboxylate + NADH + H+ (R01248, EC 1.5.1.2). Catalysed by pyrroline-5-carboxylate reductase: B1L02_13885.
  O-Phospho-L-serine => L-Cysteine. O-Phospho-L-serine + Hydrogen sulfide <=> L-Cysteine + Orthophosphate (R07274, EC 2.5.1.47). Catalysed by cysteine synthase: cysK.
  L-Phenylalanine => L-Tyrosine. Tetrahydrobiopterin + L-Phenylalanine + Oxygen <=> Dihydrobiopterin + L-Tyrosine + H2O (R01795, EC 1.14.16.1). Catalysed by phenylalanine-4-hydroxylase: B1L02_05315.
  L-Histidinol => L-Histidine. L-Histidinol + 2 NAD+ + H2O <=> L-Histidine + 2 NADH + 2 H+ (R01158, EC 1.1.1.23). Catalysed by histidinol dehydrogenase: hisD.
  L-Leucine <=> 4-Methyl-2-oxopentanoate. L-Leucine + 2-Oxoglutarate <=> 4-Methyl-2-oxopentanoate + L-Glutamate (R01090, EC 2.6.1.42). Catalysed by branched-chain amino acid aminotransferase: B1L02_01300.

## Modules complete in this genome
  Valine/isoleucine biosynthesis, pyruvate => valine / 2-oxobutanoate => isoleucine (M00019)
  Serine biosynthesis, glycerate-3P => serine (M00020)
  Cysteine biosynthesis, serine => cysteine (M00021)
  Shikimate pathway, phosphoenolpyruvate + erythrose-4P => chorismate (M00022)
  Tryptophan biosynthesis, chorismate => tryptophan (M00023)
  Histidine biosynthesis, PRPP => histidine (M00026)
  Citrate cycle, first carbon oxidation, oxaloacetate => 2-oxoglutarate (M00010)
  Glycolysis, core module involving three-carbon compounds (M00002)
  PRPP biosynthesis, ribose-5P => PRPP (M00005)
  Pentose phosphate pathway, non-oxidative phase, fructose-6P => ribose-5P (M00007)
  Proline biosynthesis, glutamate => proline (M00015)
  Lysine biosynthesis, succinyl-DAP pathway, aspartate => lysine (M00016)
  Threonine biosynthesis, aspartate => homoserine => threonine (M00018)
  Isoleucine biosynthesis, threonine => 2-oxobutanoate => isoleucine (M00570)
  Leucine biosynthesis, 2-oxoisovalerate => 2-oxoisocaproate (M00432)
  Arginine biosynthesis, ornithine => arginine (M00844)
